Pyruvate metabolism in Mycolicibacterium fortuitum
Subsystem of KBase model GCF_001307545.1, a genome-scale metabolic model of Mycolicibacterium fortuitum. It holds 8 reactions and 10 genes.
The model file names no subsystems; reactions are grouped by the subsystem or pathway that their identifiers have in BiGG, VMH, KEGG or MetaCyc, so a group may be only a fragment of its pathway.

reaction | equation | compartment | EC | gene rule | PMID
rxn01053_c0: (S)-lactaldehyde:NAD+ oxidoreductase | H2O + NAD + L-Lactaldehyde <-> NADH + 2 H+ + L-Lactate | cytosol | 1.2.1.-, 1.2.1.21, 1.2.1.22 | XA26_RS08775 | -
rxn00227_c0: Acetyl phosphate phosphohydrolase | H2O + Acetylphosphate -> Phosphate + Acetate + H+ | cytosol | 3.6.1.7 | XA26_RS11695 | -
rxn01274_c0: (R)-S-Lactoylglutathione hydrolase | H2O + (R)-S-Lactoylglutathione -> GSH + H+ + D-Lactate | cytosol | 3.1.2.6 | XA26_RS13635 | -
rxn01834_c0: (R)-S-Lactoylglutathione methylglyoxal-lyase (isomerizing) | (R)-S-Lactoylglutathione <-> GSH + 2-Oxopropanal | cytosol | 4.4.1.5 | XA26_RS01140 and XA26_RS23175 and XA26_RS05545 | -
rxn00330_c0: acetyl-CoA:glyoxylate C-acetyltransferase (thioester-hydrolysing, carboxymethyl-forming) | H2O + Acetyl-CoA + Glyoxalate -> CoA + H+ + L-Malate | cytosol | 2.3.3.9, 4.1.3.2 | XA26_RS16540 | -
rxn00935_c0: (S)-Malate:(acceptor) oxidoreductase | FAD + H+ + L-Malate <-> Oxaloacetate + FADH2 | cytosol | 1.1.5.4 | XA26_RS12300 | -
rxn00251_c0: phosphate:oxaloacetate carboxy-lyase (adding phosphate;phosphoenolpyruvate-forming) | Phosphate + Oxaloacetate + H+ <-> H2O + CO2 + Phosphoenolpyruvate | cytosol | 4.1.1.31 | XA26_RS14210 | -
rxn00159_c0: (S)-malate:NAD+ oxidoreductase (decarboxylating) | NAD + L-Malate -> NADH + CO2 + Pyruvate | cytosol | 1.1.1.38, 1.1.1.39 | XA26_RS21865 | -

Genes: XA26_RS12300, XA26_RS14210, XA26_RS08775, XA26_RS21865, XA26_RS11695, XA26_RS13635, XA26_RS16540, XA26_RS01140, XA26_RS23175, XA26_RS05545